# Folate transport and metabolism - Bifidobacterium animalis subsp. lactis BB-12
KEGG pathway bbb04981
Organism: Bifidobacterium animalis subsp. lactis BB-12 (Prokaryotes > Bacteria > Actinomycetota > Bifidobacterium)
The steps and any description are KEGG's general ones. This genome's genes are matched to them by orthology.
Class: Organismal Systems > Digestive system

[Genes]
BIF_02470: 5-formyltetrahydrofolate cyclo-ligase [K01934; EC 6.3.3.2]
BIF_01242: dihydrofolate reductase [K00287; EC 1.5.1.3]
BIF_01243: thymidylate synthase [K00560; EC 2.1.1.45]
